Pyridoxin (Vitamin B6) Biosynthesis in Shigella flexneri 2a str. 2457T
Subsystem of Shigella_flexneri_2a_str._2457T_SEED_model (yw595/SEED), a genome-scale metabolic model of Shigella flexneri 2a str. 2457T. It holds 10 reactions and 9 genes.

- ATP + Pyridoxal <-> ADP + Pyridoxal phosphate in the cytosol. ATP:pyridoxal 5'-phosphotransferase (EC 2.7.1.35), encoded by (peg.1580) or (peg.2241).
- H2O + NAD + D-Erythrose4-phosphate <-> NADH + 2 H+ + 4-Phosphoerythronate in the cytosol. D-erythrose 4-phosphate:NAD+ oxidoreductase (EC 1.2.1.72), encoded by (peg.1388) or (peg.2664).
- NAD + 4-Phosphoerythronate <-> NADH + H+ + 2-Oxo-3-hydroxy-4-phosphobutanoate in the cytosol. 4-phospho-D-erythronate:NAD+ 2-oxidoreductase (EC 1.1.1.290), encoded by peg.2175.
- 2-Oxoglutarate + 4-(Phosphonooxy)-threonine <-> L-Glutamate + 2-Oxo-3-hydroxy-4-phosphobutanoate in the cytosol. O-Phospho-4-hydroxy-L-threonine:2-oxoglutarate aminotransferase (EC 2.6.1.52), encoded by peg.870.
- ATP + PM <-> ADP + Pyridoxamine phosphate in the cytosol. ATP:pyridoxal 5'-phosphotransferase (EC 2.7.1.35), encoded by (peg.1580) or (peg.2241).
- H2O + O2 + Pyridoxamine phosphate -> NH3 + Pyridoxal phosphate + H2O2 in the cytosol. Pyridoxamine-5'-phosphate:oxygen oxidoreductase (deaminating) (EC 1.4.3.5), encoded by peg.1582.
- ATP + Pyridoxol <-> ADP + Pyridoxine phosphate in the cytosol. ATP:pyridoxal 5'-phosphotransferase (EC 2.7.1.-, 2.7.1.35), encoded by (peg.1580) or (peg.2241).
- O2 + Pyridoxine phosphate -> Pyridoxal phosphate + H2O2 in the cytosol. Pyridoxine 5-phosphate:oxygen oxidoreductase (deaminating) (EC 1.4.3.5), encoded by peg.1582.
- 1-deoxy-D-xylulose5-phosphate + 3-Amino-2-oxopropyl phosphate -> 2 H2O + Phosphate + 2 H+ + Pyridoxine phosphate in the cytosol. pyridoxine 5'-phosphate synthase (EC 2.6.99.2), encoded by peg.2395.
- NAD + 4-(Phosphonooxy)-threonine <-> NADH + H+ + 2-Amino-3-oxo-4-phosphonooxybutyrate in the cytosol. NAD-dependent threonine 4-phosphate dehydrogenase (EC 1.1.1.262), encoded by peg.48.

Genes: peg.1580, peg.2241, peg.1388, peg.2664, peg.1582, peg.870, peg.2395, peg.48, peg.2175